One subsystem of AGORA2 Escherichia coli KTE97, a genome-scale metabolic model of Escherichia coli KTE97, version 2.01: 21 reactions and 24 genes.

- N2-Acetyl-L-aminoadipyl-delta-phosphate + NADPH → N2-Acetyl-L-aminoadipate semialdehyde + NADP+ + phosphate in the cytosol. Lysine biosynthesis AAA pathway 2/AcetylCoA to Lysine, encoded by WI1_RS06055 or WP_001289179.1 or WP_000799949.1.
- H2O + Lysopine + NADP+ ⇌ H+ + L-lysine + NADPH + Pyruvate in the cytosol. N2-(D-1-carboxylethyl)-L-lysine:NADP+ oxidoreductase (L-lysine-forming), encoded by WI1_RS20905 or WP_001298540.1.
- L-lysine ⇌ (3S)-3,6-Diaminohexanoate in the cytosol. Lysine 2,3-aminomutase (EC 5.4.3.2), encoded by WI1_RS01975.
- H+ + L-lysine → 1,5-Diaminopentane + CO2 in the cytosol. lysine decarboxylase (EC 4.1.1.18), encoded by (WP_000978663.1 or WP_001295380.1) or WI1_RS02055 or WI1_RS21700.
- 1,5-Diaminopentane + 2-Oxoglutarate → L-glutamate + H2O + H+ + Piperideine in the cytosol. Cadaverine aminotranferase, no gene assigned.
- 5-Aminopentanoate + 2-Oxoglutarate ⇌ L-glutamate + 5-Oxopentanoate in the cytosol. 5-aminopentanoate:2-oxoglutarate aminotransferase (EC 2.6.1.48), no gene assigned.
- 2-Oxoglutarate + N-Succinyl-LL-2,6-diaminoheptanedioate ⇌ L-glutamate + N-Succinyl-2-L-amino-6-oxoheptanedioate in the cytosol. succinyldiaminopimelate transaminase (EC 2.6.1.17), encoded by 1169370.3.3329_8.peg.
- H2O + NAD+ + 5-Oxopentanoate ⇌ Glutarate + 2 H+ + NADH in the cytosol. glutarate-semialdehyde:NAD+ oxidoreductase (EC 1.2.1.20), no gene assigned.
- ATP + CoA + Glutarate → ADP + glutaryl-CoA(5-) + phosphate in the cytosol. glutaryl-CoA synthetase (EC 6.2.1.6), no gene assigned.
- 2 H2O + NAD+ + Piperideine → 5-Aminopentanoate + H+ + NADH in the cytosol. Piperideine dehydrogenase (EC 1.5.1), no gene assigned.
- L-lysine ⇌ D-lysine in the cytosol. Lysine racemase, encoded by WI1_RS03815 or WI1_RS11335.
- D-lysine ⇌ 2,5-Diaminohexanoate in the cytosol. D-2,6-Diaminohexanoic acid 5,6-aminomutase, encoded by WP_000045295.1.
- L-Aspartate 4-semialdehyde + Pyruvate ⇌ 4-hydroxy-tetrahydrodipicolinate + H2O + H+ in the cytosol. 4-hydroxy-tetrahydrodipicolinate synthase, encoded by 1169370.3.2429.peg or 1169370.3.583.peg.
- 4-hydroxy-tetrahydrodipicolinate + H+ + NADH ⇌ H2O + NAD+ + 2,3,4,5-Tetrahydrodipicolinate in the cytosol. 4-hydroxy-tetrahydrodipicolinate reductase, encoded by 1169370.3.4557.peg.
- H2O + Succinyl-CoA + 2,3,4,5-Tetrahydrodipicolinate → CoA + N-Succinyl-2-L-amino-6-oxoheptanedioate in the cytosol. tetrahydrodipicolinate succinylase (EC 2.3.1.117), encoded by 1169370.3.113.peg.
- H2O + N6-Acetyl-LL-2,6-diaminoheptanedioate ⇌ LL-2,6-Diaminoheptanedioate + Acetate in the cytosol. N-acetyl-L,L-diaminopimelate deacetylase (EC 3.5.1.47), encoded by 1169370.3.3829_17.peg.
- LL-2,6-Diaminoheptanedioate ⇌ meso-2,6-Diaminoheptanedioate in the cytosol. diaminopimelate epimerase (EC 5.1.1.7), encoded by WP_001160648.1 or WI1_RS04090.
- meso-2,6-Diaminoheptanedioate + H+ → CO2 + L-lysine in the cytosol. diaminopimelate decarboxylase (EC 4.1.1.20), encoded by 1169370.3.2132_21.peg.
- S-Adenosyl-L-methionine + Peptidyl-L-lysine → Protein N6-Methyl-L-Lysine + S-Adenosyl-L-homocysteine in the cytosol. HMR 6975 (EC 2.1.1.43), encoded by WI1_RS11845.
- Protein N6-Methyl-L-Lysine + S-Adenosyl-L-methionine → Protein N6,N6-dimethyl-L-lysine + S-Adenosyl-L-homocysteine in the cytosol. S-Adenosyl-L-Methionine:Cytochrome-C-L-Lysine N6-Methyltransferase (EC 2.1.1.43), encoded by WI1_RS11845.
- H2O + N-Succinyl-LL-2,6-diaminoheptanedioate → LL-2,6-Diaminoheptanedioate + Succinate in the cytosol. succinyl-diaminopimelate desuccinylase (EC 3.5.1.18), encoded by 1169370.3.2422.peg.

Subsystem: Lysine metabolism